A KEGG organism pathway
Organism: Acinetobacter baumannii AB030 (Prokaryotes > Bacteria > other Gammaproteobacteria > Acinetobacter)
Genes are placed on KEGG's reference pathway by orthology. The organism may not use every step.

Reaction sequence 1:
Step 1: Nitrate => Nitrite. Nitrite + Acceptor + H2O <=> Nitrate + Reduced acceptor (R00798, EC 1.7.99.-). Catalysed by assimilatory nitrate reductase catalytic subunit: IX87_21825.
Step 2: Nitrite => Ammonia. Ammonia + 3 NAD+ + 2 H2O <=> Nitrite + 3 NADH + 3 H+ (R00787, EC 1.7.1.15, 1.7.1.4). Catalysed by nitrite reductase (NADH) large subunit: IX87_21835; nitrite reductase [NAD(P)H] large subunit: IX87_21830. Alternatively: Ammonia + 3 NADP+ + 2 H2O <=> Nitrite + 3 NADPH + 3 H+ (R00789, EC 1.7.1.4). Catalysed by nitrite reductase [NAD(P)H] large subunit: IX87_21830.

The pathway described above: Nitrogen cycle - Acinetobacter baumannii AB030
KEGG pathway abau01310
Class: Pathway map

This map is essentially the same as map00910 Nitrogen metabolism, but an emphasis here is how chemical compounds are transformed as a biogeochemical cycle and how different microorganisms are involved in specific transformation processes represented by KEGG module M numbers. They include: nitrogen fixation of converting atmospheric nitrogen to ammonia by diazotrophs, such as Rhizobium and Klebsiella, nitrification or oxidation of ammonia to nitrite and nitrate by denitrifying bacteria, such as Nitrosospira, denitrification or reduction of nitrate ultimately to molecular nitrogen by denitrifying bacteria, such as Pseudomonas, dissimilatory nitrate reduction from nitrate to ammonia by many bacteria including Enterobacteria, and annamox or anaerobic ammonium oxidation for conversion of nitrite and ammonium ion directly to molecular nitrogen by certain Planctomycetota. In the nitrogen cycle, eukaryotes are involved only in the energy-consuming assimilatory nitrate reduction. More details of organism groups responsible for each transformation step can be viewed from Taxonomy mapping.
